A KEGG organism pathway
Organism: Pseudomonas sp. DTU12.3 (Prokaryotes > Bacteria > other Gammaproteobacteria > Pseudomonas)
The steps and any description are KEGG's general ones. This genome's genes are matched to them by orthology.
Only part of this genome's gene assignments is listed here.

## Reactions
  5-Dehydro-4-deoxy-D-glucarate <=> 2,5-Dioxopentanoate. 5-Dehydro-4-deoxy-D-glucarate <=> 2,5-Dioxopentanoate + H2O + CO2 (R02279, EC 4.2.1.41). Catalysed by 5-dehydro-4-deoxyglucarate dehydratase: kdgD (C2E19_05625).
  D-Galactarate <=> 5-Dehydro-4-deoxy-D-glucarate. D-Galactarate <=> 5-Dehydro-4-deoxy-D-glucarate + H2O (R05608, EC 4.2.1.42). Catalysed by galactarate dehydratase: garD (C2E19_05640).

This pathway is Ascorbate and aldarate metabolism - Pseudomonas sp. DTU12.3.
KEGG pathway psdu00053
Class: Metabolism > Carbohydrate metabolism
